TCA cycle in an organism or community that the file does not name
Subsystem of SRR9219851.asm1 (Gibbons-Lab/2021_microbiome_course_data), a genome-scale metabolic model of an organism or community that the file does not name. It holds 4 reactions and 7 genes.
The model file names no subsystems; reactions are grouped by the subsystem or pathway that their identifiers have in BiGG, VMH, KEGG or MetaCyc, so a group may be only a fragment of its pathway.

reaction | equation | compartment | EC | gene rule | PMID
FRD5 | Fumarate + Menaquinol 6 -> Menaquinone 6 + Succinate | cytosol | 1.3.99.1 | k141_108_10 | -
Pyruvate carboxylase | ATP + Bicarbonate + Pyruvate -> ADP + H+ + Oxaloacetate + Phosphate | cytosol | 6.4.1.1 | k141_339_19 or k141_339_20 | -
Pyruvate dehydrogenase (dihydrolipoamide dehydrogenase) reversible | Dihydrolipoamide + NAD+ -> H+ + Lipoamide + NADH | cytosol | 1.8.1.4 | k141_101_34 or k141_203_3 or k141_317_21 | -
Oxoglutarate dehydrogenase (lipoamide) | 2-Oxoglutarate + H+ + Lipoamide <-> CO2 + S Succinyldihydrolipoamide | cytosol | 1.2.4.2 | k141_169_7 | -

Genes: k141_169_7, k141_108_10, k141_339_19, k141_339_20, k141_101_34, k141_203_3, k141_317_21